One subsystem of ZS_bin_23_pep (JianfengLiu1/Biohydrogen_GEMs_iMeta), a genome-scale metabolic model of an organism or community that the file does not name: 4 reactions and 2 genes.
The model file names no subsystems; reactions are grouped by the subsystem or pathway that their identifiers have in BiGG, VMH, KEGG or MetaCyc, so a group may be only a fragment of its pathway.

- D-Alanyl-D-alanine + H2O => 2 D-Alanine in the cytosol. D-alanine-D-alanine dipeptidase (EC 3.4.13.22), encoded by ZS_bin_23_GM001247. Rhea 20661, 20662; KEGG R07651; MetaNetX MNXR95675.
- H2O + Two disacharide linked murein units, tripeptide crosslinked tripeptide (A2pm->A2pm) (middle of chain) => Two linked disacharide tripeptide murein units (uncrosslinked, middle of chain) in the periplasm. Murein L,D-endopeptidase (murein3px3p) (periplasm), no gene assigned. MetaNetX MNXR143242.
- Two linked disacharide tripeptide murein units (uncrosslinked, middle of chain) => 2 N-Acetyl-D-glucosamine(anhydrous)N-Acetylmuramyl-tripeptide in the periplasm. Murein lytic transglycosylase (murein3p3p) (periplasm), no gene assigned. MetaNetX MNXR143247.
- N-Acetyl-D-glucosamine(anhydrous)N-Acetylmuramyl-tripeptide + H2O => L-alanine-D-glutamate-meso-2,6-diaminoheptanedioate + N-Acetyl-D-glucosamine(anhydrous)N-Acetylmuramic acid in the periplasm. N-Acetyl-D-glucosamine(anhydrous)N-Acetylmuramyl-tripeptide amidase (periplasm), encoded by ZS_bin_23_GM000082. MetaNetX MNXR95543.

Genes: ZS_bin_23_GM000082, ZS_bin_23_GM001247

Subsystem: Murein Recycling